One subsystem of Roseobacter-litoralis-strain-B14-M9 (27410/27410-2020-group-project-group11_-roseobacter), a genome-scale metabolic model of Roseobacter litoralis: 12 reactions and 14 genes.
The model file names no subsystems; reactions are grouped by the subsystem or pathway that their identifiers have in BiGG, VMH, KEGG or MetaCyc, so a group may be only a fragment of its pathway.

- L-Aspartate + ATP <=> 4-Phospho-L-aspartate + ADP in the cytosol. Aspartate kinase (EC 2.7.2.4), encoded by WP_187432317.1.
- L-Aspartate 4-semialdehyde + NADP+ + Phosphate <=> 4-Phospho-L-aspartate + H+ + NADPH in the cytosol. Aspartate-semialdehyde dehydrogenase (EC 1.2.1.11), encoded by WP_187429339.1.
- L-Allo-threonine + NADP+ <=> L-2-Amino-3-oxobutanoate + H+ + NADPH in the cytosol. L-allo-threonine dehydrogenase (EC 1.1.1.381), no gene assigned.
- L-Homoserine + NADP+ <=> L-Aspartate 4-semialdehyde + H+ + NADPH in the cytosol. Homoserine dehydrogenase (NADPH) (EC 1.1.1.3), encoded by WP_187428620.1.
- L-Aspartate 4-semialdehyde + Pyruvate => 2,3-Dihydrodipicolinate + H+ + 2 H2O in the cytosol. Dihydrodipicolinate synthase, encoded by WP_187429360.1 or WP_187429804.1 or WP_187429806.1.
- 2,3-Dihydrodipicolinate + H+ + NADPH => NADP+ + 2,3,4,5-Tetrahydrodipicolinate in the cytosol. Dihydrodipicolinate reductase (NADPH) (EC 1.3.1.26), encoded by WP_187428236.1.
- H2O + Succinyl-CoA + 2,3,4,5-Tetrahydrodipicolinate => CoA + N-Succinyl-2-L-amino-6-oxoheptanedioate in the cytosol. Tetrahydrodipicolinate succinylase (EC 2.3.1.117), encoded by WP_187430712.1.
- 2-Oxoglutarate + N-Succinyl-LL-2,6-diaminoheptanedioate <=> L-Glutamate + N-Succinyl-2-L-amino-6-oxoheptanedioate in the cytosol. Succinyldiaminopimelate transaminase (EC 2.6.1.17), encoded by WP_187431788.1.
- H2O + N-Succinyl-LL-2,6-diaminoheptanedioate => LL-2,6-Diaminoheptanedioate + Succinate in the cytosol. Succinyl-diaminopimelate desuccinylase (EC 3.5.1.18), encoded by WP_187429583.1 or WP_187430710.1.
- LL-2,6-Diaminoheptanedioate <=> Meso-2,6-Diaminoheptanedioate in the cytosol. Diaminopimelate epimerase (EC 5.1.1.7), encoded by WP_187429155.1.
- Meso-2,6-Diaminoheptanedioate + H+ => CO2 + L-Lysine in the cytosol. Diaminopimelate decarboxylase (EC 4.1.1.20), encoded by WP_187430285.1.
- H2O + O-Phospho-L-homoserine => Phosphate + L-Threonine in the cytosol. Threonine synthase (EC 4.2.3.1), encoded by WP_187429958.1.

Subsystem: Threonine and Lysine Metabolism